One subsystem of NP_bin_45_pep (JianfengLiu1/Biohydrogen_GEMs_iMeta), a genome-scale metabolic model of an organism or community that the file does not name: 13 reactions and 15 genes.
The model file names no subsystems; reactions are grouped by the subsystem or pathway that their identifiers have in BiGG, VMH, KEGG or MetaCyc, so a group may be only a fragment of its pathway.

1. Oxoglutarate dehydrogenase (dihydrolipoamide S-succinyltransferase), EC 2.3.1.61
   CoA + S Succinyldihydrolipoamide → Dihydrolipoamide + Succinyl-CoA  (cytosol)
   Genes: NP_bin_45_GM001772

2. Succinyl-CoA synthetase (ADP-forming), EC 6.2.1.5
   ATP + CoA + Succinate ⇌ ADP + Phosphate + Succinyl-CoA  (cytosol)
   Genes: NP_bin_45_GM001014 and NP_bin_45_GM001015

3. FRD, EC 1.3.5.1
   FADH2 + Fumarate → FAD + Succinate  (cytosol)
   Genes: NP_bin_45_GM000639 and NP_bin_45_GM000640 and NP_bin_45_GM000641 and NP_bin_45_GM000642

4. Fumarate reductase
   Fumarate + Menaquinol 8 → Menaquinone 8 + Succinate  (cytosol)
   Genes: (NP_bin_45_GM000639 and NP_bin_45_GM000640 and NP_bin_45_GM000641) or (NP_bin_45_GM000639 and NP_bin_45_GM000640 and NP_bin_45_GM000641 and NP_bin_45_GM000642)

5. Fumarate reductase, EC 1.3.99.1
   2-Demethylmenaquinol 8 + Fumarate → 2-Demethylmenaquinone 8 + Succinate  (cytosol)
   Genes: (NP_bin_45_GM000639 and NP_bin_45_GM000640 and NP_bin_45_GM000641) or (NP_bin_45_GM000639 and NP_bin_45_GM000640 and NP_bin_45_GM000641 and NP_bin_45_GM000642)

6. Fumarase, EC 4.2.1.2
   Fumarate + H2O ⇌ L-Malate  (cytosol)
   Genes: NP_bin_45_GM000904

7. Malate dehydrogenase, EC 1.1.1.299, 1.1.1.37
   L-Malate + NAD+ ⇌ H+ + NADH + Oxaloacetate  (cytosol)
   Genes: NP_bin_45_GM001540 or NP_bin_45_GM001713

8. Citrate synthase, EC 2.3.3.1, 2.3.3.16, 2.3.3.3
   Acetyl-CoA + H2O + Oxaloacetate → Citrate + CoA + H+  (cytosol)
   Genes: NP_bin_45_GM000587

9. Aconitate hydratase, EC 4.2.1.3
   Citrate ⇌ Isocitrate  (cytosol)
   Genes: NP_bin_45_GM001460

10. Isocitrate dehydrogenase (NADP), EC 1.1.1.42
   Isocitrate + NADP+ ⇌ 2-Oxoglutarate + CO2 + NADPH  (cytosol)
   Genes: NP_bin_45_GM001541

11. 2-Oxogluterate dehydrogenase, EC 1.2.1.52, 1.2.4.2, 1.8.1.4, 2.3.1.61
   2-Oxoglutarate + CoA + NAD+ → CO2 + NADH + Succinyl-CoA  (cytosol)
   Genes: NP_bin_45_GM001771

12. 2 oxoglutarate decarboxylase, EC 4.1.1.71
   2-Oxoglutarate + H+ → CO2 + Succinic semialdehyde  (cytosol)
   Genes: NP_bin_45_GM000663

13. Succinate dehydrogenase, EC 1.3.5.1
   FADH2 + Fumarate → FAD + Succinate  (cytosol)
   Genes: NP_bin_45_GM000639 and NP_bin_45_GM000640 and NP_bin_45_GM000641 and NP_bin_45_GM000642

Genes: NP_bin_45_GM001460, NP_bin_45_GM001771, NP_bin_45_GM001772, NP_bin_45_GM000587, NP_bin_45_GM000639, NP_bin_45_GM000640, NP_bin_45_GM000641, NP_bin_45_GM000642, NP_bin_45_GM000904, NP_bin_45_GM001541, NP_bin_45_GM001540, NP_bin_45_GM001713, NP_bin_45_GM000663, NP_bin_45_GM001014, NP_bin_45_GM001015

Subsystem: Citric Acid Cycle